AGORA2 Bacillus cereus HuA2 3, a genome-scale metabolic model of Bacillus cereus HuA2 3: subsystems with one or two reactions

D-Arginine and D-ornithine metabolism
1. D-Arginine:2-oxoglutarate aminotransferase
   2-Oxocarboxylate + D-arginine ⇌ 5-Guanidino-2-oxopentanoate + D-Amino acid + H+  (cytosol)
   Genes: WP_000648376.1 or WP_002040014.1
2. D-Ornithine:2-oxoglutarate aminotransferase
   2-Oxocarboxylate + D-ornithinium(1+) ⇌ 5-amino-2-oxopentanoic acid + D-Amino acid + H+  (cytosol)
   Genes: WP_000648376.1 or WP_002040014.1

Toluene degradation
1. (3S)-3-Hydroxyacyl-CoA:NAD+ oxidoreductase
   (Hydroxymethylphenyl)succinyl-CoA + NAD+ ⇌ Benzoylsuccinyl-CoA + H+ + NADH  (cytosol)
   Genes: WP_000486372.1 or IG5_RS00525 or IG5_RS19145
2. 4-Carboxymethyl-4-methylbut-2-en-1,4-olide methylmutase
   4-Methylmuconolactone ⇌ 3-Methylmuconolactone  (cytosol)
   Genes: WP_000839361.1

Carbon fixation pathways in prokaryotes
1. 3-Hydroxypropionyl-CoA hydro-lyase
   3-hydroxypropanoyl-CoA(4-) ⇌ H2O + acryloyl-CoA(4-)  (cytosol)
   Genes: WP_000776365.1 or WP_000454188.1 or WP_000025016.1 or WP_000914174.1 or IG5_RS26705 or WP_000911298.1
2. 3-Hydroxypropionyl-CoA Synthatase
   3-hydroxypropanoyl-CoA(4-) + ADP + phosphate ⇌ 3-hydroxypropionate + ATP + CoA  (cytosol)
   Genes: WP_000138562.1 or IG5_RS15735

Caprolactam degradation
1. N-(6-Aminohexanoyl)-6-aminohexanoate amidohydrolase
   N-(6-Aminohexanoyl)-6-aminohexanoate + H2O ⇌ 2 6-Aminohexanoate  (cytosol)
   Genes: WP_000823350.1

Glycine, serine and threonine metabolism
1. 2-Aminobut-2-enoate aminohydrolase (spontaneous)
   2-Aminobut-2-enoate + H2O ⇌ 2-Oxobutanoate + Ammonium  (cytosol)
   Genes: WP_001046631.1

Tropane, piperidine and pyridine alkaloid biosynthesis
1. acetyl-CoA:pseudotropine O-acetyltransferase
   Acetyl-CoA + Pseudotropine ⇌ Acetylpseudotropine + CoA  (cytosol)
   Genes: IG5_RS24960 or WP_000763063.1
2. acyl-CoA:pseudotropine O-acyltransferase
   Acyl coenzyme A + Pseudotropine ⇌ CoA + H+ + O-Acylpseudotropine  (cytosol)
   Genes: IG5_RS24960 or WP_000763063.1

Phosphonate and phosphinate metabolism
1. 2 aminoethylphosphonate pyruvate transaminase, EC 2.6.1.37
   (2-Aminoethyl)phosphonate + Pyruvate → L-alanine + Phosphonoacetaldehyde  (cytosol)
   Genes: IG5_RS10910

Indole alkaloid biosynthesis
1. 17-O-acetylnorajmaline:NADP+ oxidoreductase
   17-O-Acetylnorajmaline + NADP+ ⇌ 1,2-Dihydrovomilenine + 2 H+ + NADPH  (cytosol)
   Genes: WP_000287169.1

Atrazine degradation
1. biuret amidohydrolase
   Biuret + H2O ⇌ Allophanate + Ammonium  (cytosol)
   Genes: WP_000957051.1 or IG5_RS23440 or IG5_RS23990 or WP_000279472.1
2. Biuret amidohydrolase
   Biuret + H2O + H+ ⇌ CO2 + Ammonium + Urea  (cytosol)
   Genes: WP_000279472.1 or IG5_RS23440 or IG5_RS23990 or WP_000957051.1

C5-branched dibasic acid metabolism
1. (3S)-citryl-CoA oxaloacetate-lyase (acetyl-CoA-forming)
   (3S)-Citryl-CoA ⇌ Acetyl-CoA + H+ + Oxaloacetate  (cytosol)
   Genes: IG5_RS03110

Oxidative phosphorylation
1. Cytochrome Cbb3 oxidase (Ubiquinol), EC 1.10.3.10
   4 H+ [cytosol] + 0.5 O2 [cytosol] + Ubiquinol-8 [cytosol] → H2O [cytosol] + 4 H+ [extracellular space] + Ubiquinone-8 [cytosol]
   Genes: 1053202.3.4857_8.peg or 1053202.3.4858_7.peg or 1053202.3.4859_6.peg or 1053202.3.4860_5.peg
2. Inorganic Diphosphatase, EC 3.6.1.1
   H2O + Diphosphate → H+ + 2 phosphate  (cytosol)
   Genes: IG5_RS18030 or WP_000416867.1

Nicotine degradation
1. 2,3-Dimethylmalate pyruvate-lyase
   2,3-Dimethylmalate ⇌ Propionate + Pyruvate  (cytosol)
   Genes: WP_000963883.1

Methane metabolism
1. alpha,beta-Dihydroxyethyl-TPP:formaldehyde glycolaldehydetransferase
   alpha,beta-Dihydroxyethyl-ThDP + formaldehyde ⇌ glycerone + H+ + Thiamine diphosphate  (cytosol)
   Genes: WP_000366442.1
2. D-Xylulose-5-phosphate:formaldehyde glycolaldehydetransferase
   formaldehyde + D-xylulose 5-phosphate(2-) ⇌ glycerone + Glyceraldehyde 3-phosphate  (cytosol)
   Genes: WP_000366442.1

tRNA Charging
1. glutamyl-tRNA reductase, EC 1.2.1.70
   L-Glutamyl-tRNA(Glu) + H+ + NADPH → L-Glutamate 1-semialdehyde + NADP+ + tRNA (Glu)  (cytosol)
   Genes: WP_000547854.1 or IG5_RS26450
2. Glutamyl-tRNA synthetase, EC 6.1.1.17
   ATP + L-glutamate + tRNA (Glu) → AMP + L-Glutamyl-tRNA(Glu) + Diphosphate  (cytosol)
   Genes: IG5_RS03235

Glycosphingolipid metabolism
1. Beta-Galactosidase, EC 3.2.1.23
   gibberellin A1(1-) + H2O → GA2 + D-Galactose  (cytosol)
   Genes: IG5_RS14695

Arachidonic acid metabolism
1. Glutathione Peroxidase, EC 1.11.1.9
   5(S)-HPETE(1-) + 2 Reduced glutathione → 5(S)-HETE + Oxidized glutathione + H2O  (cytosol)
   Genes: WP_000127913.1

Biosynthesis of siderophore group nonribosomal peptides
1. isochorismatase, EC 3.3.2.1
   H2O + Isochorismate → 2,3-Dihydro-2,3-dihydroxybenzoate + Pyruvate  (cytosol)
   Genes: WP_001001101.1 or IG5_RS00890 or WP_000806314.1 or IG5_RS25425 or WP_001007270.1 or IG5_RS04285 or WP_000816780.1 or WP_000709520.1 or IG5_RS18705 or IG5_RS12225 or WP_016090731.1 or WP_000798728.1 or IG5_RS18710
2. Isochorismate pyruvate-lyase (salicylate-forming), EC 4.1.99.-
   Isochorismate → Pyruvate + Salicylic acid, o-Hydroxybenzoic acid  (cytosol)
   Genes: IG5_RS25160 or WP_000802126.1

Taurine and hypotaurine metabolism
1. 3-Sulfoalanine Carboxy-Lyase, EC 4.1.1.15, 4.1.1.29
   L-cysteate(1-) + H+ → CO2 + Taurine  (cytosol)
   Genes: IG5_RS23915 or WP_001072284.1 or WP_000084886.1
2. L-arginine:taurine amidinotransferase
   L-arginine + Taurine ⇌ Ornithine + Taurocyamine  (cytosol)
   Genes: IG5_RS20660 or WP_016090750.1 or IG5_RS05885

Histone phosphorylation
1. [Protein]-L-serine epimerase
   Protein serine ⇌ [Protein]-D-serine  (cytosol)
   Genes: WP_000109657.1 or WP_000773999.1 or IG5_RS08805 or IG5_RS26580
2. ATP:protein-L-histidine N(pi)-phosphotransferase
   ATP + Protein histidine → ADP + H+ + Protein N-pros-phosphohistidine  (cytosol)
   Genes: IG5_RS27275 or WP_000034585.1

Limonene and pinene degradation
1. cis-2-Methyl-5-isopropylhexa-2,5-dienal dehydrogenase
   cis-2-Methyl-5-isopropylhexa-2,5-dienal + H2O + NAD+ ⇌ cis-2-Methyl-5-isopropylhexa-2,5-dienoic acid + 2 H+ + NADH  (cytosol)
   Genes: WP_000039425.1 or WP_000414844.1 or IG5_RS16130 or IG5_RS23105
2. trans-2-Methyl-5-isopropylhexa-2,5-dienal dehydrogenase
   H2O + NAD+ + trans-2-Methyl-5-isopropylhexa-2,5-dienal ⇌ 2 H+ + NADH + trans-2-Methyl-5-isopropylhexa-2,5-dienoic acid  (cytosol)
   Genes: WP_000039425.1 or IG5_RS16130 or WP_000414844.1 or IG5_RS23105

Primary amine metabolism
1. N-Methyl-2-oxoglutaramate methylamidohydrolase
   H2O + N-Methyl-2-oxoglutaramate ⇌ 2-Oxoglutarate + methylammonium  (cytosol)
   Genes: WP_016091008.1 or WP_000759437.1 or WP_000379181.1

Naphthalene degradation
1. Spore photoproduct lyase (EC 4.1.99.-)
   2-Methylnaphthalene + Fumarate → Naphthyl-2-methyl-succinic acid  (cytosol)
   Genes: IG5_RS25160 or WP_000802126.1
2. Acetyl-CoA:acetoacetyl-CoA transferase, alpha subunit (EC 2.8.3.8), EC 2.8.3.-
   Naphthyl-2-methyl-succinic acid + Succinyl-CoA ⇌ Naphthyl-2-methyl-succinyl-CoA + Succinate  (cytosol)
   Genes: IG5_RS15525 and IG5_RS15520

Cyanoamino acid metabolism
1. (Z)-phenylacetaldehyde-oxime hydro-lyase
   (Z)-Phenylacetaldehyde oxime ⇌ Benzyl cyanide + H2O  (cytosol)
   Genes: IG5_RS03990 or WP_000054187.1 or WP_000390621.1 or IG5_RS14325

Aminophosphonate metabolism
1. phosphonoacetaldehyde hydrolase, EC 3.11.1.1
   H2O + Phosphonoacetaldehyde → Acetaldehyde + phosphate  (cytosol)
   Genes: WP_000687390.1 or IG5_RS10905

Bile acid synthesis
1. Palmitoyl Coenzyme A Hydrolase
   choloyl-CoA(4-) + H2O → Cholate + CoA + H+  (cytosol)
   Genes: IG5_RS15735 or WP_000138562.1
2. Alcohol Dehydrogenase Bile Acid Biosynthesis
   NAD+ + 5beta-cholestane-3alpha,7alpha,26-triol ⇌ H+ + NADH + 3alpha,7alpha-dihydroxy-5beta-cholestan-26-al  (cytosol)
   Genes: IG5_RS25975 or WP_000645240.1 or WP_016091118.1 or IG5_RS17245 or WP_001158487.1 or IG5_RS15375 or WP_001215030.1

Lipoate metabolism
1. RE1944, EC 2.3.1.65
   ATP + Lipoate ⇌ lipoyl-AMP(1-) + Diphosphate  (cytosol)
   Genes: IG5_RS09820

Carbon fixation in photosynthetic organisms
1. Sedoheptulose 1,7-bisphosphate 1-phosphohydrolase
   H2O + Sedoheptulose 1,7-bisphosphate → phosphate + Sedoheptulose 7-phosphate  (cytosol)
   Genes: WP_000861853.1

Others
1. triphosphoribosyl-dephospho-CoA synthase
   ATP + Dephospho-CoA + H+ ⇌ Adenine + 2-(5-triphosphoribosyl)-3-dephospho-CoA  (cytosol)
   Genes: WP_000517536.1 or IG5_RS23560 or IG5_RS01890
2. Peptide-methionine thioredoxin-disulfide S-oxidoreductase
   H2O + Peptide-L-methionine + Oxidized thioredoxin ⇌ Peptide-L-methionine (R)-S-oxide + Reduced thioredoxin  (cytosol)
   Genes: IG5_RS02480